De Novo Triacylglycerol Biosynthesis TG(15:0/18:3(6Z,9Z,12Z)/20:5(5Z,8Z,11Z,14Z,17Z)) (SMP0088934, PW089953)

Organism: Rattus norvegicus
Category: Metabolic

Summary:
A triglyceride (TG, triacylglycerol, TAG, or triacylglyceride) is an ester derived from glycerol and three fatty acids. Triglycerides are the main constituents of body fat in humans and other animals, as well as vegetable fat. They are also present in the blood to enable the bidirectional transference of adipose fat and blood glucose from the liver, and are a major component of human skin oils (Wikipedia). De novo biosynthesis of triglycerides is also known as the phosphatidic acid pathway, and it is mainly associated with the liver and adipose tissue. All membrane-localized enzymes are coloured dark green in the image. First, dihydroxyacetone phosphate (or glycerone phosphate) from glycolysis is used by the cytosolic enzyme glycerol-3-phosphate dehydrogenase [NAD(+)] to synthesize sn-glycerol 3-phosphate. Second, the mitochondrial outer membrane enzyme glycerol-3-phosphate acyltransferase esterifies an acyl-group to the sn-1 position of sn-glycerol 3-phosphate to form 1-acyl-sn-glycerol 3-phosphate (lysophosphatidic acid or LPA). The next three steps are localized to the endoplasmic reticulum membrane. The enzyme 1-acyl-sn-glycerol-3-phosphate acyltransferase converts LPA into phosphatidic acid (1,2-diacyl-sn-glycerol 3-phosphate) by esterifying an acyl-group to the sn-2 position of the glycerol backbone. Next, magnesium-dependent phosphatidate phosphatase catalyzes the conversion of phosphatidic acid into diacylglycerol. Last, the enzyme diacylglycerol O-acyltransferase synthesizes triacylglycerol from diacylglycerol and a fatty acyl-CoA.

Reactions and transport:
1. NADH + Dihydroxyacetone phosphate + Hydrogen Ion => NAD + Glycerol 3-phosphate; enzyme: Glycerol-3-phosphate dehydrogenase [NAD(+)], cytoplasmic (Gpd1l)
2. Pentadecanoyl-CoA + Glycerol 3-phosphate => Coenzyme A + LPA(15:0/0:0); enzyme: Glycerol-3-phosphate acyltransferase 2, mitochondrial (Gpat2)
3. Transport: LPA(15:0/0:0) [Mitochondrial Outer Membrane] => LPA(15:0/0:0) [Endoplasmic Reticulum Membrane]
4. LPA(15:0/0:0) + gamma-Linolenoyl-CoA => Coenzyme A + PA(15:0/18:3(6Z,9Z,12Z)); enzyme: 1-acylglycerol-3-phosphate O-acyltransferase 1
5. PA(15:0/18:3(6Z,9Z,12Z)) + Water => DG(15:0/18:3(6Z,9Z,12Z)/0:0) + Phosphate; enzyme: Lipin 2
6. DG(15:0/18:3(6Z,9Z,12Z)/0:0) + Eicosapentaenoyl-CoA => TG(15:0/18:3(6Z,9Z,12Z)/20:5(5Z,8Z,11Z,14Z,17Z)) + Coenzyme A; enzyme: Diacylglycerol O-acyltransferase (Dgat1)

Linked pathways:
Glycolysis via Dihydroxyacetone phosphate

Proteins:
Glycerol-3-phosphate dehydrogenase [NAD(+)] (Gpd1l, D3ZAP9); Glycerol-3-phosphate acyltransferase 2, mitochondrial (Gpat2, D3ZI76); 1-acylglycerol-3-phosphate O-acyltransferase 1; Lipin 2; Diacylglycerol O-acyltransferase 1 (Dgat1, Q9ERM3)

Metabolites:
Coenzyme A; DG(15:0/18:3(6Z,9Z,12Z)/0:0); Dihydroxyacetone phosphate; Eicosapentaenoyl-CoA; Glycerol 3-phosphate; Hydrogen Ion; LPA(15:0/0:0); NAD; NADH; PA(15:0/18:3(6Z,9Z,12Z)); Pentadecanoyl-CoA; Phosphate; TG(15:0/18:3(6Z,9Z,12Z)/20:5(5Z,8Z,11Z,14Z,17Z)); Water; gamma-Linolenoyl-CoA